GCA_000156175.1 (dienerlab/2026_strain_course): heterolactic fermentation
Organism: an organism or community that the file does not name
43 reactions and 11 genes.

- 2-Phospho-D-glycerate <-> H2O + Phosphoenolpyruvate in the cytosol. 2-phospho-D-glycerate hydro-lyase (phosphoenolpyruvate-forming) (EC 4.2.1.11), no gene assigned. KEGG R00658; MetaNetX MNXR97932.
- H+ + ADP + Phosphoenolpyruvate -> ATP + Pyruvate in the cytosol. ATP:pyruvate 2-O-phosphotransferase (EC 2.7.1.40), encoded by GG692711_1_49. KEGG R00200; MetaNetX MNXR103371.
- NAD + L-Lactate <-> H+ + Pyruvate + NADH in the cytosol. (S)-Lactate:NAD+ oxidoreductase (EC 1.1.1.27), encoded by GG692710_1_580 or GG692710_1_963. KEGG R00703; MetaNetX MNXR101040.
- NAD + D-Lactate <-> H+ + Pyruvate + NADH in the cytosol. (R)-Lactate:NAD+ oxidoreductase (EC 1.1.1.28), encoded by GG692710_1_549. KEGG R00704; MetaNetX MNXR101037.
- H+ + Phosphoenolpyruvate + GDP -> Pyruvate + GTP in the cytosol. GTP:pyruvate 2-O-phosphotransferase (EC 2.7.1.40), encoded by GG692711_1_49. KEGG R00430; MetaNetX MNXR100460.
- H+ + Phosphoenolpyruvate + CDP -> Pyruvate + CTP in the cytosol. CTP:pyruvate 2-O-phosphotransferase (EC 2.7.1.40), encoded by GG692711_1_49. KEGG R00572; MetaNetX MNXR103373.
- H+ + UDP + Phosphoenolpyruvate -> UTP + Pyruvate in the cytosol. UTP:pyruvate 2-O-phosphotransferase (EC 2.7.1.40), encoded by GG692711_1_49. KEGG R00659; MetaNetX MNXR103372.
- H+ + Phosphoenolpyruvate + IDP -> Pyruvate + ITP in the cytosol. ITP:pyruvate 2-O-phosphotransferase (EC 2.7.1.40), encoded by GG692711_1_49. KEGG R00724; MetaNetX MNXR103374.
- H+ + Phosphoenolpyruvate + dADP -> Pyruvate + dATP in the cytosol. dATP:pyruvate 2-O-phosphotransferase (EC 2.7.1.40), encoded by GG692711_1_49. KEGG R01138; MetaNetX MNXR97145.
- H+ + Phosphoenolpyruvate + dGDP -> Pyruvate + dGTP in the cytosol. dGTP:pyruvate 2-O-phosphotransferase (EC 2.7.1.40), encoded by GG692711_1_49. KEGG R01858; MetaNetX MNXR95613.
- H+ + Phosphoenolpyruvate + NDP -> Pyruvate + NTP in the cytosol. NTP:pyruvate O2-phosphotransferase (EC 2.7.1.40), encoded by GG692711_1_49. KEGG R02320; MetaNetX MNXR107441.
- NAD + Ethanol <-> H+ + NADH + Acetaldehyde in the cytosol. Ethanol:NAD+ oxidoreductase (EC 1.1.1.1), encoded by GG692710_1_471. KEGG R00754; MetaNetX MNXR95725.
- NAD + CoA + Acetaldehyde <-> H+ + NADH + Acetyl-CoA in the cytosol. acetaldehyde:NAD+ oxidoreductase (CoA-acetylating) (EC 1.2.1.10), encoded by GG692710_1_471. KEGG R00228; MetaNetX MNXR95210.
- Phosphate + Acetyl-CoA <-> CoA + Acetylphosphate in the cytosol. acetyl-CoA:phosphate acetyltransferase (EC 2.3.1.8), encoded by GG692710_1_52. KEGG R00230; MetaNetX MNXR103319.
- D-glucose-6-phosphate <-> D-fructose-6-phosphate in the cytosol. D-glucose-6-phosphate aldose-ketose-isomerase (EC 5.3.1.9), encoded by GG692710_1_653. KEGG R00771; MetaNetX MNXR106678.
- beta-D-Glucose 6-phosphate <-> D-fructose-6-phosphate in the cytosol. beta-D-Glucose 6-phosphate ketol-isomerase (EC 5.3.1.9), encoded by GG692710_1_653.
- NAD + Glycerol <-> H+ + NADH + D-Glyceraldehyde in the cytosol. Glycerol:NAD+ oxidoreductase (EC 1.1.1.1), encoded by GG692710_1_471. KEGG R01036; MetaNetX MNXR95709.
- Phosphate + NAD + Glyceraldehyde3-phosphate <-> H+ + NADH + 1,3-Bisphospho-D-glycerate in the cytosol. D-Glyceraldehyde-3-phosphate:NAD+ oxidoreductase(phosphorylating) (EC 1.2.1.12), encoded by GG692710_1_1249. KEGG R01061; MetaNetX MNXR100040.
- ATP + 3-Phosphoglycerate <-> ADP + 1,3-Bisphospho-D-glycerate in the cytosol. ATP:3-phospho-D-glycerate 1-phosphotransferase (EC 2.7.2.3), encoded by GG692710_1_1250. KEGG R01512; MetaNetX MNXR102538.
- NAD + CoA + Butanal <-> H+ + NADH + Butyryl-CoA in the cytosol. butanal:NAD+ oxidoreductase (CoA-acylating) (EC 1.2.1.10), encoded by GG692710_1_471. KEGG R01172; MetaNetX MNXR96320.
- 2-Phospho-D-glycerate <-> 3-Phosphoglycerate in the cytosol. 2-Phospho-D-glycerate 2,3-phosphomutase (EC 5.4.2.12), encoded by GG692710_1_1252. KEGG R01518; MetaNetX MNXR102547.
- D-Ribulose5-phosphate <-> D-Xylulose5-phosphate in the cytosol. D-Ribulose-5-phosphate 3-epimerase (EC 5.1.3.1), encoded by GG692710_1_415. KEGG R01529; MetaNetX MNXR104083.
- NAD + Retinol <-> H+ + NADH + Retinal in the cytosol. Retinol:NAD+ oxidoreductase (EC 1.1.1.1), encoded by GG692710_1_471. KEGG R02124; MetaNetX MNXR103439.
- NADH + Mevaldate -> NAD + Mevalonic acid in the cytosol. (R)-Mevalonate:NAD+ oxidoreductase (EC 1.1.1.1), encoded by GG692710_1_471. KEGG R02246; MetaNetX MNXR107403.
- H+ + NADH + Propanal <-> NAD + Optal in the cytosol. Propane-1,3-diol:NAD+ 1-oxidoreductase (EC 1.1.1.1), encoded by GG692710_1_471. KEGG R02377; MetaNetX MNXR95727.
- NAD + 2-phenylethanol <-> H+ + NADH + alpha-Tolualdehyde in the cytosol. Phenylethylalcohol:NAD+ oxidoreductase (EC 1.1.1.1), encoded by GG692710_1_471. KEGG R02611; MetaNetX MNXR95722.
- D-glucose-6-phosphate <-> beta-D-Glucose 6-phosphate in the cytosol. alpha-D-Glucose 6-phosphate ketol-isomerase (EC 5.3.1.9), encoded by GG692710_1_653.
- NAD + 3-Mercaptolactate <-> H+ + NADH + Mercaptopyruvate in the cytosol. 3-Mercaptolactate:NAD+ oxidoreductase (EC 1.1.1.27), encoded by GG692710_1_580 or GG692710_1_963. KEGG R03104; MetaNetX MNXR107949.
- 3-Phospho-D-erythronate <-> H2O + Phosphoenol-4-deoxy-3-tetrulosonate in the cytosol. 3-Phospho-D-erythronate hydro-lyase (EC 4.2.1.11), no gene assigned. KEGG R04206; MetaNetX MNXR108733.
- NAD + Tyrosol <-> H+ + NADH + 4-Hydroxyphenylacetaldehyde in the cytosol. 4-Hydroxyphenylethanol:NAD+ oxidoreductase (EC 1.1.1.1), encoded by GG692710_1_471. KEGG R04304; MetaNetX MNXR108795.
- NAD + 5beta-Cholestane-3alpha,7alpha,26-triol <-> H+ + NADH + 3alpha,7alpha-Dihydroxy-5beta-cholestan-26-al in the cytosol. rxn03282 (EC 1.1.1.1), encoded by GG692710_1_471. KEGG R04805; MetaNetX MNXR109129.
- NAD + 3,4-Dihydroxyphenylethyleneglycol <-> H+ + NADH + 3,4-Dihydroxymandelaldehyde in the cytosol. 3,4-Dihydroxyphenylethyleneglycol:NAD+ oxidoreductase (EC 1.1.1.1), encoded by GG692710_1_471. KEGG R04880; MetaNetX MNXR94833.
- NAD + Isoamyl alcohol <-> H+ + NADH + 3-Methylbutanal in the cytosol. 3-Methylbutanol:NAD(P) oxidoreductase (EC 1.1.1.1), encoded by GG692710_1_471. MetaNetX MNXR95720.
- NAD + 1-Naphthalenemethanol <-> H+ + NADH + 1-Naphthaldehyde in the cytosol. 1-hydroxymethylnaphthalene:NAD+ oxidoreductase (EC 1.1.1.1), encoded by GG692710_1_471. KEGG R06917; MetaNetX MNXR110642.
- NAD + (2-Naphthyl)methanol <-> H+ + NADH + 2-Naphthaldehyde in the cytosol. (2-naphthyl)methanol:NAD+ oxidoreductase (EC 1.1.1.1), encoded by GG692710_1_471. KEGG R06927; MetaNetX MNXR110652.
- H+ + NADH + Chloral hydrate -> H2O + NAD + Trichloroethanol in the cytosol. Trichloroethanol:NAD+ oxidoreductase (EC 1.1.1.1), encoded by GG692710_1_471. KEGG R07105; MetaNetX MNXR110813.
- H+ + NADH + Aldophosphamide <-> NAD + Alcophosphamide in the cytosol. alcophosphamide:NAD+ oxidoreductase (EC 1.1.1.1), encoded by GG692710_1_471. KEGG R08281; MetaNetX MNXR111836.
- NAD + 2-Phenyl-1,3-propanediol monocarbamate <-> H+ + NADH + 3-Carbamoyl-2-phenylpropionaldehyde in the cytosol. 2-phenyl-1,3-propanediol monocarbamate:NAD+ oxidoreductase (EC 1.1.1.1), encoded by GG692710_1_471. KEGG R08306; MetaNetX MNXR111858.
- NAD + 4-Hydroxy-5-phenyltetrahydro-1,3-oxazin-2-one <-> H+ + NADH + 5-Phenyl-1,3-oxazinane-2,4-dione in the cytosol. 4-hydroxy-5-phenyltetrahydro-1,3-oxazin-2-one:NAD+ oxidoreductase (EC 1.1.1.1), encoded by GG692710_1_471. KEGG R08310; MetaNetX MNXR111862.
- NAD + trans-3-Chloro-2-propene-1-ol <-> H+ + NADH + 3-Chloroallyl aldehyde in the cytosol. trans-3-Chloro-2-propene-1-ol:NAD+ oxidoreductase (EC 1.1.1.1), encoded by GG692710_1_471. KEGG R05233; MetaNetX MNXR109409.
- NAD + cis-3-Chloro-2-propene-1-ol <-> H+ + NADH + cis-3-Chloroallyl aldehyde in the cytosol. cis-3-Chloro-2-propene-1-ol:NAD+ oxidoreductase (EC 1.1.1.1), encoded by GG692710_1_471. KEGG R05234; MetaNetX MNXR109410.
- 6-O-phosphonato-alpha-D-glucopyranose <-> 6-O-phosphonato-beta-D-fructofuranose in the cytosol. alpha-D-Glucose 6-phosphate ketol-isomerase (EC 5.3.1.9), encoded by GG692710_1_653.
- L-ribulose-5-phosphate <-> L-Xylulose 5-phosphate in the cytosol. Ribulose Phosphate 3 Epimerase (EC 5.1.3.1), encoded by GG692710_1_415.

Genes: GG692711_1_49, GG692710_1_471, GG692710_1_52, GG692710_1_580, GG692710_1_963, GG692710_1_549, GG692710_1_653, GG692710_1_1249, GG692710_1_1250, GG692710_1_1252, GG692710_1_415